AGORA2 Enterococcus faecium UAA950: Reactions with no subsystem
Organism: Enterococcus faecium UAA950
6 reactions and 6 genes.

- ADP [cytosol] + 4 H+ [extracellular space] + phosphate [cytosol] -> ATP [cytosol] + H2O [cytosol] + 3 H+ [cytosol]. ATP synthase (four protons for one ATP) (EC 3.6.3.14), encoded by unknown gene and UKA_RS08715 and unknown gene and UKA_RS08700 and UKA_RS08695 and UKA_RS08710 and unknown genes and UKA_RS08705.
- Reduced ferredoxin + NADP+ -> Oxidized ferredoxin + H+ + NADPH in the cytosol. frdo (EC 1.18.1.2), no gene assigned.
- H+ + Menaquinone 8 + NADH -> Menaquinol 8 + NAD+ in the cytosol. NADH dehydrogenase (menaquinone-8 & 0 protons) (EC 1.6.5.3), encoded by UKA_RS16890.
- H+ + NADH + Ubiquinone-8 -> NAD+ + Ubiquinol-8 in the cytosol. NADH dehydrogenase (ubiquinone-8 ) (EC 1.6.5.3), encoded by UKA_RS16890.
- 2-Demethylmenaquinone 8 + H+ + NADH -> 2-Demethylmenaquinol 8 + NAD+ in the cytosol. NADH dehydrogenase (demethylmenaquinone-8 & 0 protons) (EC 1.6.5.3), encoded by UKA_RS16890.
- 0.0079397 10-Formyltetrahydrofolate + 0.0079397 2-Demethylmenaquinone 8 + 0.0079397 5-Methyltetrahydrofolate + 0.0079397 acyl carrier protein + 0.0018061 Peptidoglycan polymer (n subunits) + 0.0079397 Adenosylcobalamin + 0.0018061 Anteisoheptadecanoyllipoteichoic acid (n=24), linked, unsubstituted + 0.0018061 Anteisoheptadecanoyllipoteichoic acid (n=24), linked, N-acetyl-D-glucosamine + 0.0018061 Anteisoheptadecanoyllipoteichoic acid (n=24), linked, D-alanine substituted + 0.0018061 Anteisoheptadecanoyllipoteichoic acid (n=24), linked, glucose substituted + 0.26756 L-alanine + 0.0079397 S-Adenosyl-L-methionine + 0.1934 L-arginine + 0.14833 L-asparagine + 0.14833 L-aspartate + 41.2914 ATP + 0.0079397 calcium(2+) + 0.0079397 Chloride + 0.0085871 cardiolipin (tetraoctadecanoyl, n-C18:0) + 0.0085871 cardiolipin (14-methyl-hexadecanoyl, anteiso-C17) + 0.0085871 cardiolipin (15-methyl-hexadecanoyl, iso-C17) + 0.0079397 CoA + 0.0079397 Co2+ + 0.026124 CTP + 0.0079397 Cu2+ + 0.056954 L-cysteine + 0.016583 dATP + 0.010294 dCTP + 0.010294 dGTP + DNA replication + 0.016583 dTTP + 0.0079397 FAD + 0.0079397 Fe2+ + 0.0079397 Fe3+ + 0.261 L-glutamine + 0.261 L-glutamate + 0.40933 Glycine + 0.0018061 glycerol teichoic acid (n=45), linked, unsubstituted + 0.0018061 glycerol teichoic acid (n=45), linked, D-ala substituted + 0.0018061 glycerol teichoic acid (n=45), linked, glucose substituted + 0.0079397 Reduced glutathione + 0.042403 GTP + 41.257 H+ + 0.081948 L-histidine + 0.0018061 Isoheptadecanoyllipoteichoic acid (n=24), linked, unsubstituted + 0.0018061 Isoheptadecanoyllipoteichoic acid (n=24), linked, N-acetyl-D-glucosamine + 0.0018061 Isoheptadecanoyllipoteichoic acid (n=24), linked, D-alanine substituted + 0.0018061 Isoheptadecanoyllipoteichoic acid (n=24), linked, glucose substituted + 0.27043 L-isoleucine + 0.0079397 potassium + 0.34746 L-leucine + 0.3237 L-lysine + 0.1135 L-methionine + 0.0079397 magnesium + 0.0079397 Mn2+ + 0.0079397 Menaquinone 8 + 0.0079397 NAD+ + 0.0079397 NADP+ + 0.0085871 phosphatidylethanolamine (dioctadecanoyl, n-C18:0) + 0.0085871 Phosphatidylethanolamine (14-methyl-hexadecanoyl, anteiso-C17) + 0.0085871 Phosphatidylethanolamine (15-methyl-hexadecanoyl, iso-C17) + 0.0085871 Phosphatidylglycerol (dioctadecanoyl, n-C18:0) + 0.0085871 Phosphatidylglycerol (14-methyl-hexadecanoyl, anteiso-C17) + 0.0085871 Phosphatidylglycerol (15-methyl-hexadecanoyl, iso-C17) + 0.17619 L-phenylalanine + 0.0079397 Protoheme + 0.16103 L-proline + Protein biosynthesis + 0.0079397 Putrescine + 0.0079397 Pyridoxal 5-phosphate + 0.0079397 Ubiquinone-8 + 0.0079397 Riboflavin + RNA transcription + 0.21675 L-serine + 0.0079397 Siroheme + 0.0079397 sulfate + 0.0079397 Spermidine + 0.0018061 Stearoyllipoteichoic acid (n=24), linked, unsubstituted + 0.0018061 Stearoyllipoteichoic acid (n=24), linked, N-acetyl-D-glucosamine + 0.0018061 Stearoyllipoteichoic acid (n=24), linked, D-alanine substituted + 0.0018061 Stearoyllipoteichoic acid (n=24), linked, glucose substituted + 0.0018061 minor teichoic acid (acetylgalactosamine glucose phosphate, n=30) + 0.0079397 5,6,7,8-Tetrahydrofolate + 0.0079397 Thiamine diphosphate + 0.18684 L-threonine + 0.054496 L-tryptophan + 0.11104 L-tyrosine + 0.0018061 Undecaprenyl diphosphate + 0.028225 UTP + 0.30772 L-valine + 0.0079397 Zinc -> 0.0072242 Peptidoglycan polymer (n-1 subunits) + 41.257 ADP + 0.0079397 apoprotein + Produced biomass + 0.0079397 Cobinamide + 0.0079397 5,6-Dimethylbenzimidazole + 45.354 H2O + 41.2491 phosphate + 0.1849 Diphosphate in the cytosol. bio1, no gene assigned.